One subsystem of Path2Models BMID000000141500, a genome-scale metabolic model of Enterobacter cloacae (strain SCF1): 24 reactions and 19 genes.
The model assigns no subsystems; reactions are grouped by the KEGG pathway of their KEGG reaction, so a group may be only a fragment of its pathway. Arrows are two-way because the pipeline did not curate directions.

- H2O + pyridoxamine 5'-phosphate(1-) + dioxygen <=> NH4(+) + pyridoxal 5'-phosphate + hydrogen peroxide in the intracellular. Pyridoxamine-5'-phosphate:oxygen oxidoreductase (deaminating) (EC 1.4.3.5), encoded by Entcl_2192 or MetaCyc_GH9V_2241_MONOMER. KEGG R00277.
- H2O + dioxygen + pyridoxaminium(1+) <=> NH4(+) + hydrogen peroxide + pyridoxal in the intracellular. Pyridoxamine:oxygen oxidoreductase (deaminating) (EC 1.4.3.5), encoded by Entcl_2192. KEGG R01710.
- H(+) + 2-(acetamidomethylidene)succinate(2-) + 2 H2O <=> CO(2) + NH4(+) + 4-oxobutanoate + acetate in the intracellular. 2-(Acetamidomethylene)succinate amidohydrolase (deaminating, decarboxylating) (EC 3.5.1.29), no gene assigned. KEGG R01649.
- 2 H(+) + (2S)-2-amino-3-oxo-4-(phosphonatooxy)butanoate <=> 3-ammonio-2-oxopropyl phosphate(1-) + CO(2) in the intracellular. R07406 (EC 1.1.1.262), no gene assigned. KEGG R07406.
- H(+) + 2 H2O + pyridoxine 5'-phosphate(2-) + phosphate <=> 3-ammonio-2-oxopropyl phosphate(1-) + 1-deoxy-D-xylulose 5-phosphate(2-) in the intracellular. pyridoxine 5'-phosphate synthase (EC 2.6.99.2), encoded by Entcl_1183 or MetaCyc_GH9V_1211_MONOMER. KEGG R05838.
- H(+) + 5-hydroxy-6-methylpyridine-3,4-dicarboxylate <=> CO(2) + 5-hydroxy-6-methylpyridine-3-carboxylate in the intracellular. 3-Hydroxy-2-methylpyridine-4,5-dicarboxylate 4-carboxy-lyase (EC 4.1.1.51), no gene assigned. KEGG R03461.
- 5-hydroxy-6-methylpyridine-3-carboxylate + dioxygen + NADPH <=> 2-(acetamidomethylidene)succinate(2-) + NADP(+) in the intracellular. 3-hydroxy-2-methylpyridine-5-carboxylate,NADPH:oxygen oxidoreductase (decyclizing) (EC 1.14.12.4), no gene assigned. KEGG R03386.
- H(+) + pyridoxal + NADPH <=> pyridoxine + NADP(+) in the intracellular. Pyridoxine:NADP+ 4-oxidoreductase (EC 1.1.1.65), encoded by Entcl_2192. KEGG R01708.
- H(+) + pyridoxine 5'-phosphate(2-) + ADP <=> ATP + pyridoxine in the intracellular. ATP:pyridoxine 5'-phosphotransferase (EC 2.7.1.-, 2.7.1.35), encoded by Entcl_1336 or Entcl_2194 or MetaCyc_GH9V_1364_MONOMER. KEGG R01909.
- dioxygen + pyridoxine <=> hydrogen peroxide + pyridoxal in the intracellular. Pyridoxine:oxygen oxidoreductase (deaminating) (EC 1.1.3.12, 1.4.3.5), encoded by Entcl_2192. KEGG R01711.
- H(+) + pyridoxal 5'-phosphate + ADP <=> ATP + pyridoxal in the intracellular. ATP:pyridoxal 5'-phosphotransferase (EC 2.7.1.35), encoded by Entcl_1336 or Entcl_2194 or MetaCyc_GH9V_1364_MONOMER or MetaCyc_GH9V_2243_MONOMER. KEGG R00174.
- pyridoxal + phosphate <=> pyridoxal 5'-phosphate + H2O in the intracellular. pyridoxal-5'-phosphate phosphohydrolase (EC 3.1.3.74), encoded by Entcl_1336 or Entcl_2194. KEGG R00173.
- dioxygen + pyridoxine 5'-phosphate(2-) <=> pyridoxal 5'-phosphate + hydrogen peroxide in the intracellular. Pyridoxine 5-phosphate:oxygen oxidoreductase (EC 1.4.3.5), encoded by Entcl_2192 or MetaCyc_GH9V_2241_MONOMER. KEGG R00278.
- H(+) + NADH(2-) + 4-pyridoxolactone <=> pyridoxal + NAD(+) in the intracellular. Pyridoxal:NAD+ 4-oxidoreductase (EC 1.1.1.107), encoded by MetaCyc_GH9V_258_MONOMER or MetaCyc_GH9V_2749_MONOMER. KEGG R01707.
- 2 H(+) + NADH(2-) + (2S)-2-amino-3-oxo-4-(phosphonatooxy)butanoate <=> 4-(phosphonooxy)-L-threonine + NAD(+) in the intracellular. NAD-dependent threonine 4-phosphate dehydrogenase (EC 1.1.1.262), encoded by Entcl_3671 or MetaCyc_GH9V_3745_MONOMER. KEGG R05681.
- H(+) + NADH(2-) + (R)-3-hydroxy-2-oxo-4-(phosphonatoooxy)butanoate <=> 4-O-phosphonato-D-erythronate(3-) + NAD(+) in the intracellular. 4-phospho-D-erythronate:NAD+ 2-oxidoreductase (EC 1.1.1.290), encoded by Entcl_1405 or MetaCyc_GH9V_1440_MONOMER. KEGG R04210.
- H2O + D-erythrose 4-phosphate(2-) + NAD(+) <=> 2 H(+) + NADH(2-) + 4-O-phosphonato-D-erythronate(3-) in the intracellular. D-erythrose 4-phosphate:NAD+ oxidoreductase (EC 1.2.1.72), encoded by Entcl_0827 or MetaCyc_GH9V_840_MONOMER. KEGG R01825.
- H2O + 4-(phosphonooxy)-L-threonine <=> 4-hydroxy-L-threonine + phosphate in the intracellular. O-Phospho-4-hydroxy-L-threonine phospho-lyase (adding water) (EC 4.2.3.1), encoded by Entcl_3714. KEGG R05086.
- 2-oxoglutarate + 4-(phosphonooxy)-L-threonine <=> (R)-3-hydroxy-2-oxo-4-(phosphonatoooxy)butanoate + L-glutamate in the intracellular. O-Phospho-4-hydroxy-L-threonine:2-oxoglutarate aminotransferase (EC 2.6.1.52), encoded by Entcl_2877 or MetaCyc_GH9V_2929_MONOMER. KEGG R05085.
- pyruvate + pyridoxaminium(1+) <=> pyridoxal + L-alanine zwitterion in the intracellular. Pyridoxamine:pyruvate aminotransferase (EC 2.6.1.30), no gene assigned. KEGG R01712.
- H2O + pyridoxine 5'-phosphate(2-) <=> pyridoxine + phosphate in the intracellular. pyridoxine-5'-phosphate phosphohydrolase (EC 3.1.3.74), encoded by Entcl_1336 or Entcl_2194. KEGG R01911.
- H(+) + pyridoxamine 5'-phosphate(1-) + ADP <=> ATP + pyridoxaminium(1+) in the intracellular. ATP:pyridoxal 5'-phosphotransferase (EC 2.7.1.35), encoded by Entcl_1336 or Entcl_2194 or MetaCyc_GH9V_1364_MONOMER or MetaCyc_GH9V_2243_MONOMER. KEGG R02493.
- H2O + pyridoxamine 5'-phosphate(1-) <=> pyridoxaminium(1+) + phosphate in the intracellular. pyridoxamine-5'-phosphate phosphohydrolase (EC 3.1.3.74), encoded by Entcl_1336 or Entcl_2194. KEGG R02494.
- H(+) + 4-pyridoxate <=> 4-pyridoxolactone + H2O in the intracellular. 4-Pyridoxolactone lactonohydrolase (EC 3.1.1.27), no gene assigned. KEGG R02992.

Subsystem: Vitamin B6 metabolism